Glycerophospholipid metabolism in an organism or community that the file does not name (part 1 of 2)
Subsystem of iDK1463 (sys-bio/antimony), a genome-scale metabolic model of an organism or community that the file does not name. It holds 248 reactions and 26 genes.
The model file names no subsystems; reactions are grouped by the subsystem or pathway that their identifiers have in BiGG, VMH, KEGG or MetaCyc, so a group may be only a fragment of its pathway.

1. Glycerophosphodiester phosphodiesterase (Glycerophosphocholine), EC 3.1.4.46, 3.1.4.2
   Sn-Glycero-3-phosphocholine + H2O -> Choline + Glycerol 3-phosphate + H+  (cytosol)
   Genes: ugpQ [ECOLIN_RS19725]

2. Phosphatidylglycerol synthase (n-C18:0), EC 2.7.8.5
   CDP-1,2-dioctadecanoylglycerol + Glycerol 3-phosphate -> Phosphatidylglycerophosphate (dioctadecanoyl, n-C18:0) + CMP + H+  (cytosol)
   Genes: pgsA [ECOLIN_RS10890]

3. Phosphatidylglycerol phosphate phosphatase (n-C18:0), EC 3.1.3.27
   H2O + Phosphatidylglycerophosphate (dioctadecanoyl, n-C18:0) -> Phosphatidylglycerol (dioctadecanoyl, n-C18:0) + Phosphate  (cytosol)
   Genes: pgpA [ECOLIN_RS02525] or pgpB [ECOLIN_RS07715]

4. Lysophospholipase L2 (acyltransferase, 2-acyl-glycerophosphoglycerol, n-C18:0)
   2-Acyl-sn-glycero-3-phosphoglycerol (n-C18:0) + Phosphatidylglycerol (dioctadecanoyl, n-C18:0) -> Acyl phosphatidylglycerol (n-C18:0) + Glycerophosphoglycerol  (cytosol)
   Genes: pldB [ECOLIN_RS21960]

5. Glycerophosphodiester phosphodiesterase (Glycerophosphoglycerol), EC 3.1.4.46
   Glycerophosphoglycerol + H2O -> Glycerol 3-phosphate + Glycerol + H+  (cytosol)
   Genes: ugpQ [ECOLIN_RS19725]

6. Glycerol-3-phosphate acyltransferase (C14:1), EC 2.3.1.15
   Glycerol 3-phosphate + Cis-tetradec-7-enoyl-[acyl-carrier protein] (n-C14:1) -> 1-tetradec-7-enoyl-sn-glycerol 3-phosphate + Acyl carrier protein  (cytosol)
   Genes: acpP [ECOLIN_RS06320] and plsB [ECOLIN_RS23325]

7. 1-tetradec-7-enoyl-sn-glycerol 3-phosphate O-acyltransferase (n-C14:1), EC 2.3.1.51
   1-tetradec-7-enoyl-sn-glycerol 3-phosphate + Cis-tetradec-7-enoyl-[acyl-carrier protein] (n-C14:1) -> Acyl carrier protein + 1,2-ditetradec-7-enoyl-sn-glycerol 3-phosphate  (cytosol)
   Genes: plsC [ECOLIN_RS17400]

8. CDP-diacylglycerol synthetase (n-C14:1), EC 2.7.7.41
   1,2-ditetradec-7-enoyl-sn-glycerol 3-phosphate + CTP + H+ -> CDP-1,2-ditetradec-7-enoylglycerol + Diphosphate  (cytosol)
   Genes: cdsA [ECOLIN_RS00955]

9. CDP-Diacylglycerol pyrophostatase (n-C14:1), EC 3.6.1.26
   CDP-1,2-ditetradec-7-enoylglycerol + H2O -> CMP + 2 H+ + 1,2-ditetradec-7-enoyl-sn-glycerol 3-phosphate  (cytosol)
   Genes: cdh [ECOLIN_RS22570]

10. Phosphatidate phosphatase (n-C14:1)
   H2O + 1,2-ditetradec-7-enoyl-sn-glycerol 3-phosphate -> 1,2-Diacyl-sn-glycerol (ditetradec-7-enoyl, n-C14:1) + Phosphate  (cytosol)
   Genes: pgpB [ECOLIN_RS07715]

11. Diacylglycerol kinase (n-C14:1)
   1,2-Diacyl-sn-glycerol (ditetradec-7-enoyl, n-C14:1) + ATP -> ADP + H+ + 1,2-ditetradec-7-enoyl-sn-glycerol 3-phosphate  (cytosol)
   Genes: dgkA [ECOLIN_RS23330]

12. Phosphatidylglycerol synthase (n-C14:1)
   CDP-1,2-ditetradec-7-enoylglycerol + Glycerol 3-phosphate -> Phosphatidylglycerophosphate (ditetradec-7-enoyl, n-C14:1) + CMP + H+  (cytosol)
   Genes: pgsA [ECOLIN_RS10890]

13. Phosphatidylglycerol phosphate phosphatase (n-C14:1)
   H2O + Phosphatidylglycerophosphate (ditetradec-7-enoyl, n-C14:1) -> Phosphatidylglycerol (ditetradec-7-enoyl, n-C14:1) + Phosphate  (cytosol)
   Genes: pgpA [ECOLIN_RS02525] or pgpB [ECOLIN_RS07715]

14. Lysophospholipase L2 (acyltransferase, 2-acyl-glycerophosphoglycerol, n-C14:1)
   2-Acyl-sn-glycero-3-phosphoglycerol (n-C14:1) + Phosphatidylglycerol (ditetradec-7-enoyl, n-C14:1) -> Acyl phosphatidylglycerol (n-C14:1) + Glycerophosphoglycerol  (cytosol)
   Genes: pldB [ECOLIN_RS21960]

15. Lysophospholipase L2 (acyltransferase, 2-acyl-glycerophosphoethanolamine, n-C14:1)
   2-Acyl-sn-glycero-3-phosphoethanolamine (n-C14:1) + Phosphatidylglycerol (ditetradec-7-enoyl, n-C14:1) -> Acyl phosphatidylglycerol (n-C14:1) + Sn-Glycero-3-phosphoethanolamine  (cytosol)
   Genes: pldB [ECOLIN_RS21960]

16. Glycerophosphodiester phosphodiesterase (Glycerophosphoethanolamine), EC 3.1.4.46, 3.1.4.2
   Sn-Glycero-3-phosphoethanolamine + H2O -> Ethanolamine + Glycerol 3-phosphate + H+  (cytosol)
   Genes: ugpQ [ECOLIN_RS19725]

17. Glycerol-3-phosphate acyltransferase (C18:1), EC 2.3.1.15
   Glycerol 3-phosphate + Cis-octadec-11-enoyl-[acyl-carrier protein] (n-C18:1) -> 1-octadec-11-enoyl-sn-glycerol 3-phosphate + Acyl carrier protein  (cytosol)
   Genes: acpP [ECOLIN_RS06320] and plsB [ECOLIN_RS23325]

18. 1-octadec-7-enoyl-sn-glycerol 3-phosphate O-acyltransferase (n-C18:1), EC 2.3.1.51
   1-octadec-11-enoyl-sn-glycerol 3-phosphate + Cis-octadec-11-enoyl-[acyl-carrier protein] (n-C18:1) -> Acyl carrier protein + 1,2-dioctadec-11-enoyl-sn-glycerol 3-phosphate  (cytosol)
   Genes: plsC [ECOLIN_RS17400]

19. CDP-diacylglycerol synthetase (n-C18:1), EC 2.7.7.41
   1,2-dioctadec-11-enoyl-sn-glycerol 3-phosphate + CTP + H+ -> CDP-1,2-dioctadec-11-enoylglycerol + Diphosphate  (cytosol)
   Genes: cdsA [ECOLIN_RS00955]

20. CDP-Diacylglycerol pyrophostatase (n-C18:1), EC 3.6.1.26
   CDP-1,2-dioctadec-11-enoylglycerol + H2O -> CMP + 2 H+ + 1,2-dioctadec-11-enoyl-sn-glycerol 3-phosphate  (cytosol)
   Genes: cdh [ECOLIN_RS22570]

21. Phosphatidate phosphatase (n-C18:1)
   H2O + 1,2-dioctadec-11-enoyl-sn-glycerol 3-phosphate -> 1,2-Diacyl-sn-glycerol (dioctadec-11-enoyl, n-C18:1) + Phosphate  (cytosol)
   Genes: pgpB [ECOLIN_RS07715]

22. Diacylglycerol kinase (n-C18:1)
   1,2-Diacyl-sn-glycerol (dioctadec-11-enoyl, n-C18:1) + ATP -> ADP + H+ + 1,2-dioctadec-11-enoyl-sn-glycerol 3-phosphate  (cytosol)
   Genes: dgkA [ECOLIN_RS23330]

23. Phosphatidylglycerol synthase (n-C18:1), EC 2.7.8.5
   CDP-1,2-dioctadec-11-enoylglycerol + Glycerol 3-phosphate -> CMP + H+ + Phosphatidylglycerophosphate (dioctadec-11-enoyl, n-C18:1)  (cytosol)
   Genes: pgsA [ECOLIN_RS10890]

24. Phosphatidylglycerol phosphate phosphatase (n-C18:1), EC 3.1.3.27
   H2O + Phosphatidylglycerophosphate (dioctadec-11-enoyl, n-C18:1) -> Phosphatidylglycerol (dioctadec-11-enoyl, n-C18:1) + Phosphate  (cytosol)
   Genes: pgpB [ECOLIN_RS07715] or pgpA [ECOLIN_RS02525]

25. Lysophospholipase L2 (acyltransferase, 2-acyl-glycerophosphoglycerol, n-C18:1)
   2-Acyl-sn-glycero-3-phosphoglycerol (n-C18:1) + Phosphatidylglycerol (dioctadec-11-enoyl, n-C18:1) -> Acyl phosphatidylglycerol (n-C18:1) + Glycerophosphoglycerol  (cytosol)
   Genes: pldB [ECOLIN_RS21960]

26. Lysophospholipase L2 (acyltransferase, 2-acyl-glycerophosphoethanolamine, n-C18:1)
   2-Acyl-sn-glycero-3-phosphoethanolamine (n-C18:1) + Phosphatidylglycerol (dioctadec-11-enoyl, n-C18:1) -> Acyl phosphatidylglycerol (n-C18:1) + Sn-Glycero-3-phosphoethanolamine  (cytosol)
   Genes: pldB [ECOLIN_RS21960]

27. Cyclopropane fatty acid synthase (Phosphatidylglycerol, n-C18:0), EC 2.1.1.79
   2 S-Adenosyl-L-methionine + Phosphatidylglycerol (dioctadec-11-enoyl, n-C18:1) -> Cyclopropane phosphatidylglycerol (dioctadec-11,12-cyclo-anoyl, n-C18:0 cyclo) + 2 S-Adenosyl-L-homocysteine + 2 H+  (cytosol)
   Genes: cfa [ECOLIN_RS09260]

28. Phosphatidylserine syntase (n-C18:1), EC 2.7.8.8
   CDP-1,2-dioctadec-11-enoylglycerol + L-Serine -> Phosphatidylserine (dioctadec-11-enoyl, n-C18:1) + CMP + H+  (cytosol)
   Genes: pssA [ECOLIN_RS14630]

29. Phosphatidylserine decarboxylase (n-C18:1), EC 4.1.1.65
   H+ + Phosphatidylserine (dioctadec-11-enoyl, n-C18:1) -> CO2 + Phosphatidylethanolamine (dioctadec-11-enoyl, n-C18:1)  (cytosol)
   Genes: psd [ECOLIN_RS24170]

30. Cyclopropane fatty acid synthase (Phosphatidylethanolamine, n-C18:0), EC 2.1.1.79
   2 S-Adenosyl-L-methionine + Phosphatidylethanolamine (dioctadec-11-enoyl, n-C18:1) -> Cyclopropane phosphatidylethanolamine (dioctadec-11,12-cyclo-anoyl, n-C18:0 cyclo) + 2 S-Adenosyl-L-homocysteine + 2 H+  (cytosol)
   Genes: cfa [ECOLIN_RS09260]

31. Glycerol-3-phosphate acyltransferase (C14:0), EC 2.3.1.15
   Glycerol 3-phosphate + Myristoyl-ACP (n-C14:0ACP) -> 1-tetradecanoyl-sn-glycerol 3-phosphate + Acyl carrier protein  (cytosol)
   Genes: acpP [ECOLIN_RS06320] and plsB [ECOLIN_RS23325]

32. 1-tetradecanoyl-sn-glycerol 3-phosphate O-acyltransferase (n-C14:0), EC 2.3.1.51
   1-tetradecanoyl-sn-glycerol 3-phosphate + Myristoyl-ACP (n-C14:0ACP) -> Acyl carrier protein + 1,2-ditetradecanoyl-sn-glycerol 3-phosphate  (cytosol)
   Genes: plsC [ECOLIN_RS17400]

33. CDP-diacylglycerol synthetase (n-C14:0), EC 2.7.7.41
   1,2-ditetradecanoyl-sn-glycerol 3-phosphate + CTP + H+ -> CDP-1,2-ditetradecanoylglycerol + Diphosphate  (cytosol)
   Genes: cdsA [ECOLIN_RS00955]

34. Phosphatidylserine syntase (n-C14:0)
   CDP-1,2-ditetradecanoylglycerol + L-Serine -> Phosphatidylserine (ditetradecanoyl, n-C14:0) + CMP + H+  (cytosol)
   Genes: pssA [ECOLIN_RS14630]

35. Phosphatidylserine decarboxylase (n-C14:0)
   H+ + Phosphatidylserine (ditetradecanoyl, n-C14:0) -> CO2 + Phosphatidylethanolamine (ditetradecanoyl, n-C14:0)  (cytosol)
   Genes: psd [ECOLIN_RS24170]

36. CDP-Diacylglycerol pyrophostatase (n-C14:0), EC 3.6.1.26
   CDP-1,2-ditetradecanoylglycerol + H2O -> CMP + 2 H+ + 1,2-ditetradecanoyl-sn-glycerol 3-phosphate  (cytosol)
   Genes: cdh [ECOLIN_RS22570]

37. Phosphatidate phosphatase (n-C14:0)
   H2O + 1,2-ditetradecanoyl-sn-glycerol 3-phosphate -> 1,2-Diacyl-sn-glycerol (ditetradecanoyl, n-C14:0) + Phosphate  (cytosol)
   Genes: pgpB [ECOLIN_RS07715]

38. Diacylglycerol kinase (n-C14:0)
   1,2-Diacyl-sn-glycerol (ditetradecanoyl, n-C14:0) + ATP -> ADP + H+ + 1,2-ditetradecanoyl-sn-glycerol 3-phosphate  (cytosol)
   Genes: dgkA [ECOLIN_RS23330]

39. Phosphatidylglycerol synthase (n-C14:0)
   CDP-1,2-ditetradecanoylglycerol + Glycerol 3-phosphate -> CMP + H+ + Phosphatidylglycerophosphate (ditetradecanoyl, n-C14:0)  (cytosol)
   Genes: pgsA [ECOLIN_RS10890]

40. Phosphatidylglycerol phosphate phosphatase (n-C14:0)
   H2O + Phosphatidylglycerophosphate (ditetradecanoyl, n-C14:0) -> Phosphatidylglycerol (ditetradecanoyl, n-C14:0) + Phosphate  (cytosol)
   Genes: pgpA [ECOLIN_RS02525] or pgpB [ECOLIN_RS07715]

41. Lysophospholipase L2 (acyltransferase, 2-acyl-glycerophosphoglycerol, n-C14:0)
   2-Acyl-sn-glycero-3-phosphoglycerol (n-C14:0) + Phosphatidylglycerol (ditetradecanoyl, n-C14:0) -> Acyl phosphatidylglycerol (n-C14:0) + Glycerophosphoglycerol  (cytosol)
   Genes: pldB [ECOLIN_RS21960]

42. Lysophospholipase L2 (acyltransferase, 2-acyl-glycerophosphoethanolamine, n-C14:0)
   2-Acyl-sn-glycero-3-phosphoethanolamine (n-C14:0) + Phosphatidylglycerol (ditetradecanoyl, n-C14:0) -> Acyl phosphatidylglycerol (n-C14:0) + Sn-Glycero-3-phosphoethanolamine  (cytosol)
   Genes: pldB [ECOLIN_RS21960]

43. Glycerol-3-phosphate acyltransferase (C16:0), EC 2.3.1.15
   Glycerol 3-phosphate + Palmitoyl-ACP (n-C16:0ACP) -> 1-hexadecanoyl-sn-glycerol 3-phosphate + Acyl carrier protein  (cytosol)
   Genes: acpP [ECOLIN_RS06320] and plsB [ECOLIN_RS23325]

44. 1-hexadecanoyl-sn-glycerol 3-phosphate O-acyltransferase (n-C16:0), EC 2.3.1.51
   1-hexadecanoyl-sn-glycerol 3-phosphate + Palmitoyl-ACP (n-C16:0ACP) -> Acyl carrier protein + 1,2-dihexadecanoyl-sn-glycerol 3-phosphate  (cytosol)
   Genes: plsC [ECOLIN_RS17400]

45. CDP-diacylglycerol synthetase (n-C16:0), EC 2.7.7.41
   1,2-dihexadecanoyl-sn-glycerol 3-phosphate + CTP + H+ -> CDP-1,2-dihexadecanoylglycerol + Diphosphate  (cytosol)
   Genes: cdsA [ECOLIN_RS00955]

46. CDP-Diacylglycerol pyrophostatase (n-C16:0), EC 3.6.1.26
   CDP-1,2-dihexadecanoylglycerol + H2O -> CMP + 2 H+ + 1,2-dihexadecanoyl-sn-glycerol 3-phosphate  (cytosol)
   Genes: cdh [ECOLIN_RS22570]

47. Phosphatidate phosphatase (n-C16:0), EC 3.1.3.4
   H2O + 1,2-dihexadecanoyl-sn-glycerol 3-phosphate -> 1,2-Diacyl-sn-glycerol (dihexadecanoyl, n-C16:0) + Phosphate  (cytosol)
   Genes: pgpB [ECOLIN_RS07715]

48. Diacylglycerol kinase (n-C16:0), EC 2.7.1.107
   1,2-Diacyl-sn-glycerol (dihexadecanoyl, n-C16:0) + ATP -> ADP + H+ + 1,2-dihexadecanoyl-sn-glycerol 3-phosphate  (cytosol)
   Genes: dgkA [ECOLIN_RS23330]

49. Phosphatidylglycerol synthase (n-C16:0), EC 2.7.8.5
   CDP-1,2-dihexadecanoylglycerol + Glycerol 3-phosphate -> Phosphatidylglycerophosphate (dihexadecanoyl, n-C16:0) + CMP + H+  (cytosol)
   Genes: pgsA [ECOLIN_RS10890]

50. Phosphatidylglycerol phosphate phosphatase (n-C16:0), EC 3.1.3.27
   H2O + Phosphatidylglycerophosphate (dihexadecanoyl, n-C16:0) -> Phosphatidylglycerol (dihexadecanoyl, n-C16:0) + Phosphate  (cytosol)
   Genes: pgpA [ECOLIN_RS02525] or pgpB [ECOLIN_RS07715]

51. Lysophospholipase L2 (acyltransferase, 2-acyl-glycerophosphoglycerol, n-C16:0)
   2-Acyl-sn-glycero-3-phosphoglycerol (n-C16:0) + Phosphatidylglycerol (dihexadecanoyl, n-C16:0) -> Acyl phosphatidylglycerol (n-C16:0) + Glycerophosphoglycerol  (cytosol)
   Genes: pldB [ECOLIN_RS21960]

52. Lysophospholipase L2 (acyltransferase, 2-acyl-glycerophosphoethanolamine, n-C16:0)
   2-Acyl-sn-glycero-3-phosphoethanolamine (n-C16:0) + Phosphatidylglycerol (dihexadecanoyl, n-C16:0) -> Acyl phosphatidylglycerol (n-C16:0) + Sn-Glycero-3-phosphoethanolamine  (cytosol)
   Genes: pldB [ECOLIN_RS21960]

53. Phosphatidylserine syntase (n-C16:0), EC 2.7.8.8
   CDP-1,2-dihexadecanoylglycerol + L-Serine -> CMP + H+ + Phosphatidylserine (dihexadecanoyl, n-C16:0)  (cytosol)
   Genes: pssA [ECOLIN_RS14630]

54. Phosphatidylserine decarboxylase (n-C16:0), EC 4.1.1.65
   Phosphatidylserine (dihexadecanoyl, n-C16:0) + H+ -> CO2 + Phosphatidylethanolamine (dihexadecanoyl, n-C16:0)  (cytosol)
   Genes: psd [ECOLIN_RS24170]

55. Glycerol-3-phosphate acyltransferase (C16:1), EC 2.3.1.15
   Glycerol 3-phosphate + Cis-hexadec-9-enoyl-[acyl-carrier protein] (n-C16:1) -> 1-hexadec-9-enoyl-sn-glycerol 3-phosphate + Acyl carrier protein  (cytosol)
   Genes: acpP [ECOLIN_RS06320] and plsB [ECOLIN_RS23325]

56. 1-hexadec-7-enoyl-sn-glycerol 3-phosphate O-acyltransferase (n-C16:1), EC 2.3.1.51
   1-hexadec-9-enoyl-sn-glycerol 3-phosphate + Cis-hexadec-9-enoyl-[acyl-carrier protein] (n-C16:1) -> Acyl carrier protein + 1,2-dihexadec-9-enoyl-sn-glycerol 3-phosphate  (cytosol)
   Genes: plsC [ECOLIN_RS17400]

57. CDP-diacylglycerol synthetase (n-C16:1), EC 2.7.7.41
   1,2-dihexadec-9-enoyl-sn-glycerol 3-phosphate + CTP + H+ -> CDP-1,2-dihexadec-9-enoylglycerol + Diphosphate  (cytosol)
   Genes: cdsA [ECOLIN_RS00955]

58. CDP-Diacylglycerol pyrophostatase (n-C16:1), EC 3.6.1.26
   CDP-1,2-dihexadec-9-enoylglycerol + H2O -> CMP + 2 H+ + 1,2-dihexadec-9-enoyl-sn-glycerol 3-phosphate  (cytosol)
   Genes: cdh [ECOLIN_RS22570]

59. Phosphatidate phosphatase (n-C16:1)
   H2O + 1,2-dihexadec-9-enoyl-sn-glycerol 3-phosphate -> 1,2-Diacyl-sn-glycerol (dihexadec-9-enoyl, n-C16:1) + Phosphate  (cytosol)
   Genes: pgpB [ECOLIN_RS07715]

60. Diacylglycerol kinase (n-C16:1)
   1,2-Diacyl-sn-glycerol (dihexadec-9-enoyl, n-C16:1) + ATP -> ADP + H+ + 1,2-dihexadec-9-enoyl-sn-glycerol 3-phosphate  (cytosol)
   Genes: dgkA [ECOLIN_RS23330]

61. Phosphatidylserine syntase (n-C16:1), EC 2.7.8.8
   CDP-1,2-dihexadec-9-enoylglycerol + L-Serine -> Phosphatidylserine (dihexadec-9-enoyl, n-C16:1) + CMP + H+  (cytosol)
   Genes: pssA [ECOLIN_RS14630]

62. Phosphatidylserine decarboxylase (n-C16:1), EC 4.1.1.65
   H+ + Phosphatidylserine (dihexadec-9-enoyl, n-C16:1) -> CO2 + Phosphatidylethanolamine (dihexadec-9enoyl, n-C16:1)  (cytosol)
   Genes: psd [ECOLIN_RS24170]

63. Cyclopropane fatty acid synthase (Phosphatidylethanolamine, n-C16:0), EC 2.1.1.79
   2 S-Adenosyl-L-methionine + Phosphatidylethanolamine (dihexadec-9enoyl, n-C16:1) -> Cyclopropane phosphatidylethanolamine (dihexadec-9,10-cyclo-anoyl, n-C16:0 cyclo) + 2 S-Adenosyl-L-homocysteine + 2 H+  (cytosol)
   Genes: cfa [ECOLIN_RS09260]

64. Phosphatidylglycerol synthase (n-C16:1), EC 2.7.8.5
   CDP-1,2-dihexadec-9-enoylglycerol + Glycerol 3-phosphate -> CMP + H+ + Phosphatidylglycerophosphate (dihexadec-9-enoyl, n-C16:1)  (cytosol)
   Genes: pgsA [ECOLIN_RS10890]

65. Phosphatidylglycerol phosphate phosphatase (n-C16:1), EC 3.1.3.27
   H2O + Phosphatidylglycerophosphate (dihexadec-9-enoyl, n-C16:1) -> Phosphatidylglycerol (dihexadec-9-enoyl, n-C16:1) + Phosphate  (cytosol)
   Genes: pgpA [ECOLIN_RS02525] or pgpB [ECOLIN_RS07715]

66. Lysophospholipase L2 (acyltransferase, 2-acyl-glycerophosphoglycerol, n-C16:1)
   Phosphatidylglycerol (dihexadec-9-enoyl, n-C16:1) + 2-Acyl-sn-glycero-3-phosphoglycerol (n-C16:1) -> Acyl phosphatidylglycerol (n-C16:1) + Glycerophosphoglycerol  (cytosol)
   Genes: pldB [ECOLIN_RS21960]

67. Cyclopropane fatty acid synthase (Phosphatidylglycerol, n-C16:0), EC 2.1.1.79
   2 S-Adenosyl-L-methionine + Phosphatidylglycerol (dihexadec-9-enoyl, n-C16:1) -> Cyclopropane phosphatidylglycerol (dihexadec-9,10-cyclo-anoyl, n-C16:0 cyclo) + 2 S-Adenosyl-L-homocysteine + 2 H+  (cytosol)
   Genes: cfa [ECOLIN_RS09260]

68. Lysophospholipase L2 (acyltransferase, 2-acyl-glycerophosphoethanolamine, n-C16:1)
   2-Acyl-sn-glycero-3-phosphoethanolamine (n-C16:1) + Phosphatidylglycerol (dihexadec-9-enoyl, n-C16:1) -> Acyl phosphatidylglycerol (n-C16:1) + Sn-Glycero-3-phosphoethanolamine  (cytosol)
   Genes: pldB [ECOLIN_RS21960]

69. Glycerol-3-phosphate acyltransferase (C18:0), EC 2.3.1.15
   Glycerol 3-phosphate + Octadecanoyl-ACP (n-C18:0ACP) -> 1-octadecanoyl-sn-glycerol 3-phosphate + Acyl carrier protein  (cytosol)
   Genes: acpP [ECOLIN_RS06320] and plsB [ECOLIN_RS23325]

70. 1-octadecanoyl-sn-glycerol 3-phosphate O-acyltransferase (n-C18:0), EC 2.3.1.51
   1-octadecanoyl-sn-glycerol 3-phosphate + Octadecanoyl-ACP (n-C18:0ACP) -> Acyl carrier protein + 1,2-dioctadecanoyl-sn-glycerol 3-phosphate  (cytosol)
   Genes: plsC [ECOLIN_RS17400]

71. CDP-diacylglycerol synthetase (n-C18:0), EC 2.7.7.41
   1,2-dioctadecanoyl-sn-glycerol 3-phosphate + CTP + H+ -> CDP-1,2-dioctadecanoylglycerol + Diphosphate  (cytosol)
   Genes: cdsA [ECOLIN_RS00955]

72. Phosphatidylserine syntase (n-C18:0), EC 2.7.8.8
   CDP-1,2-dioctadecanoylglycerol + L-Serine -> Phosphatidylserine (dioctadecanoyl, n-C18:0) + CMP + H+  (cytosol)
   Genes: pssA [ECOLIN_RS14630]

73. Phosphatidylserine decarboxylase (n-C18:0), EC 4.1.1.65
   H+ + Phosphatidylserine (dioctadecanoyl, n-C18:0) -> CO2 + Phosphatidylethanolamine (dioctadecanoyl, n-C18:0)  (cytosol)
   Genes: psd [ECOLIN_RS24170]

74. CDP-Diacylglycerol pyrophostatase (n-C18:0), EC 3.6.1.26
   CDP-1,2-dioctadecanoylglycerol + H2O -> CMP + 2 H+ + 1,2-dioctadecanoyl-sn-glycerol 3-phosphate  (cytosol)
   Genes: cdh [ECOLIN_RS22570]

75. Phosphatidate phosphatase (n-C18:0)
   H2O + 1,2-dioctadecanoyl-sn-glycerol 3-phosphate -> 1,2-Diacyl-sn-glycerol (dioctadecanoyl, n-C18:0) + Phosphate  (cytosol)
   Genes: pgpB [ECOLIN_RS07715]

76. Diacylglycerol kinase (n-C18:0)
   1,2-Diacyl-sn-glycerol (dioctadecanoyl, n-C18:0) + ATP -> ADP + H+ + 1,2-dioctadecanoyl-sn-glycerol 3-phosphate  (cytosol)
   Genes: dgkA [ECOLIN_RS23330]

77. Glycerol-3-phosphate acyltransferase (C12:0), EC 2.3.1.15
   Dodecanoyl-ACP (n-C12:0ACP) + Glycerol 3-phosphate -> 1-dodecanoyl-sn-glycerol 3-phosphate + Acyl carrier protein  (cytosol)
   Genes: acpP [ECOLIN_RS06320] and plsB [ECOLIN_RS23325]

78. 1-tetradecanoyl-sn-glycerol 3-phosphate O-acyltransferase (n-C12:0), EC 2.3.1.51
   1-dodecanoyl-sn-glycerol 3-phosphate + Dodecanoyl-ACP (n-C12:0ACP) -> Acyl carrier protein + 1,2-didodecanoyl-sn-glycerol 3-phosphate  (cytosol)
   Genes: plsC [ECOLIN_RS17400]

79. Phosphatidate phosphatase (n-C12:0)
   H2O + 1,2-didodecanoyl-sn-glycerol 3-phosphate -> 1,2-Diacyl-sn-glycerol (didodecanoyl, n-C12:0) + Phosphate  (cytosol)
   Genes: pgpB [ECOLIN_RS07715]

80. Diacylglycerol kinase (n-C12:0)
   1,2-Diacyl-sn-glycerol (didodecanoyl, n-C12:0) + ATP -> ADP + H+ + 1,2-didodecanoyl-sn-glycerol 3-phosphate  (cytosol)
   Genes: dgkA [ECOLIN_RS23330]

81. CDP-diacylglycerol synthetase (n-C12:0), EC 2.7.7.41
   CTP + H+ + 1,2-didodecanoyl-sn-glycerol 3-phosphate -> CDP-1,2-didodecanoylglycerol + Diphosphate  (cytosol)
   Genes: cdsA [ECOLIN_RS00955]

82. Phosphatidylglycerol synthase (n-C12:0), EC 2.7.8.5
   CDP-1,2-didodecanoylglycerol + Glycerol 3-phosphate -> CMP + H+ + Phosphatidylglycerophosphate (didodecanoyl, n-C12:0)  (cytosol)
   Genes: pgsA [ECOLIN_RS10890]

83. Phosphatidylglycerol phosphate phosphatase (n-C14:0), EC 3.1.3.27
   H2O + Phosphatidylglycerophosphate (didodecanoyl, n-C12:0) -> Phosphatidylglycerol (didodecanoyl, n-C12:0) + Phosphate  (cytosol)
   Genes: pgpA [ECOLIN_RS02525] or pgpB [ECOLIN_RS07715]

84. Lysophospholipase L2 (acyltransferase, 2-acyl-glycerophosphoglycerol, n-C12:0)
   2-Acyl-sn-glycero-3-phosphoglycerol (n-C12:0) + Phosphatidylglycerol (didodecanoyl, n-C12:0) -> Acyl phosphatidylglycerol (n-C12:0) + Glycerophosphoglycerol  (cytosol)
   Genes: pldB [ECOLIN_RS21960]

85. Lysophospholipase L2 (acyltransferase, 2-acyl-glycerophosphoethanolamine, n-C12:0)
   2-Acyl-sn-glycero-3-phosphoethanolamine (n-C12:0) + Phosphatidylglycerol (didodecanoyl, n-C12:0) -> Acyl phosphatidylglycerol (n-C12:0) + Sn-Glycero-3-phosphoethanolamine  (cytosol)
   Genes: pldB [ECOLIN_RS21960]

86. CDP-Diacylglycerol pyrophostatase (n-C12:0), EC 3.6.1.26
   CDP-1,2-didodecanoylglycerol + H2O -> CMP + 2 H+ + 1,2-didodecanoyl-sn-glycerol 3-phosphate  (cytosol)
   Genes: cdh [ECOLIN_RS22570]

87. Phosphatidylserine syntase (n-C12:0), EC 2.7.8.8
   CDP-1,2-didodecanoylglycerol + L-Serine -> CMP + H+ + Phosphatidylserine (didodecanoyl, n-C12:0)  (cytosol)
   Genes: pssA [ECOLIN_RS14630]

88. Phosphatidylserine decarboxylase (n-C12:0), EC 4.1.1.65
   Phosphatidylserine (didodecanoyl, n-C12:0) + H+ -> CO2 + Phosphatidylethanolamine (didodecanoyl, n-C12:0)  (cytosol)
   Genes: psd [ECOLIN_RS24170]

89. Acyl-phosphate:glycerol-3-phosphate acyltransferase (C14:0)
   Glycerol 3-phosphate + Tetradecanoyl-phosphate (n-C14:0) -> 1-tetradecanoyl-sn-glycerol 3-phosphate + H+ + Phosphate  (cytosol)
   Genes: plsY [ECOLIN_RS17665]

90. Acyl-phosphate:glycerol-3-phosphate acyltransferase (C14:1)
   Tetradecanoyl-phosphate (n-C14:1) + Glycerol 3-phosphate -> 1-tetradec-7-enoyl-sn-glycerol 3-phosphate + H+ + Phosphate  (cytosol)
   Genes: plsY [ECOLIN_RS17665]

91. Acyl-phosphate:glycerol-3-phosphate acyltransferase (C18:1)
   Octadecanoyl-phosphate (n-C18:1) + Glycerol 3-phosphate -> 1-octadec-11-enoyl-sn-glycerol 3-phosphate + H+ + Phosphate  (cytosol)
   Genes: plsY [ECOLIN_RS17665]

92. Acyl-phosphate:glycerol-3-phosphate acyltransferase (C16:0)
   Glycerol 3-phosphate + Hexadecanoyl-phosphate (n-C16:0) -> 1-hexadecanoyl-sn-glycerol 3-phosphate + H+ + Phosphate  (cytosol)
   Genes: plsY [ECOLIN_RS17665]

93. Acyl-phosphate:glycerol-3-phosphate acyltransferase (C16:1)
   Glycerol 3-phosphate + Hexadecanoyl-phosphate (n-C16:1) -> 1-hexadec-9-enoyl-sn-glycerol 3-phosphate + H+ + Phosphate  (cytosol)
   Genes: plsY [ECOLIN_RS17665]

94. Acyl-phosphate:glycerol-3-phosphate acyltransferase (C18:0)
   Glycerol 3-phosphate + Octadecanoyl-phosphate (n-C18:0) -> 1-octadecanoyl-sn-glycerol 3-phosphate + H+ + Phosphate  (cytosol)
   Genes: plsY [ECOLIN_RS17665]

95. Acyl-phosphate:glycerol-3-phosphate acyltransferase (C12:0)
   Dodecanoly-phosphate (n-C12:0) + Glycerol 3-phosphate -> 1-dodecanoyl-sn-glycerol 3-phosphate + H+ + Phosphate  (cytosol)
   Genes: plsY [ECOLIN_RS17665]

96. Phosphatidylserine syntase (n-C14:1)
   CDP-1,2-ditetradec-7-enoylglycerol + L-Serine -> Phosphatidylserine (ditetradec-7-enoyl, n-C14:1) + CMP + H+  (cytosol)
   Genes: pssA [ECOLIN_RS14630]

97. Phosphatidylserine decarboxylase (n-C14:1)
   H+ + Phosphatidylserine (ditetradec-7-enoyl, n-C14:1) -> CO2 + Phosphatidylethanolamine (ditetradec-7-enoyl, n-C14:1)  (cytosol)
   Genes: psd [ECOLIN_RS24170]

98. Lysophospholipase L2 (acyltransferase, 2-acyl-glycerophosphoethanolamine, n-C18:0)
   2-Acyl-sn-glycero-3-phosphoethanolamine (n-C18:0) + Phosphatidylglycerol (dioctadecanoyl, n-C18:0) -> Acyl phosphatidylglycerol (n-C18:0) + Sn-Glycero-3-phosphoethanolamine  (cytosol)
   Genes: pldB [ECOLIN_RS21960]

99. Glycerophosphodiester phosphodiesterase (Glycerophosphoinositol), EC 3.1.4.44
   Sn-Glycero-3-phospho-1-inositol + H2O -> Myo-Inositol + Glycerol 3-phosphate + H+  (cytosol)
   Genes: ugpQ [ECOLIN_RS19725]

100. Glycerophosphodiester phosphodiesterase (Glycerophosphocholine), EC 3.1.4.46, 3.1.4.2
   Sn-Glycero-3-phosphocholine + H2O -> Choline + Glycerol 3-phosphate + H+  (periplasm)
   Genes: glpQ [ECOLIN_RS13055]

101. Glycerophosphodiester phosphodiesterase (Glycerophosphoinositol), EC 3.1.4.44
   Sn-Glycero-3-phospho-1-inositol + H2O -> Glycerol 3-phosphate + H+ + Myo-Inositol  (periplasm)
   Genes: glpQ [ECOLIN_RS13055]

102. Glycerophosphodiester phosphodiesterase (Glycerophosphoserine), EC 3.1.4.46
   Glycerophosphoserine + H2O -> Glycerol 3-phosphate + H+ + L-Serine  (periplasm)
   Genes: glpQ [ECOLIN_RS13055]

103. Phospholipase A1 (phosphatidylethanolamine, n-C14:0) (periplasm)
   Phosphatidylethanolamine (ditetradecanoyl, n-C14:0) + H2O -> 2-Acyl-sn-glycero-3-phosphoethanolamine (n-C14:0) + H+ + Tetradecanoate (n-C14:0)  (periplasm)
   Genes: pldA [ECOLIN_RS21930]

104. Lysophospholipase L2 (2-acylglycerophosphoethanolamine, n-C14:0)
   2-Acyl-sn-glycero-3-phosphoethanolamine (n-C14:0) + H2O -> Sn-Glycero-3-phosphoethanolamine + H+ + Tetradecanoate (n-C14:0)  (cytosol)
   Genes: pldB [ECOLIN_RS21960]

105. 2-acyl-glycerophospho-ethanolamine acyltransferase (n-C14:0)
   2-Acyl-sn-glycero-3-phosphoethanolamine (n-C14:0) + ATP + Tetradecanoate (n-C14:0) -> Phosphatidylethanolamine (ditetradecanoyl, n-C14:0) + AMP + Diphosphate  (cytosol)
   Genes: aas [ECOLIN_RS15920]

106. 2-acyl-glycerophospho-glycerol acyltransferase (n-C14:0)
   2-Acyl-sn-glycero-3-phosphoglycerol (n-C14:0) + ATP + Tetradecanoate (n-C14:0) -> AMP + Phosphatidylglycerol (ditetradecanoyl, n-C14:0) + Diphosphate  (cytosol)
   Genes: aas [ECOLIN_RS15920]

107. Phospholipase A1 (phosphatidylethanolamine, n-C16:0) (periplasm), EC 3.1.1.32
   Phosphatidylethanolamine (dihexadecanoyl, n-C16:0) + H2O -> 2-Acyl-sn-glycero-3-phosphoethanolamine (n-C16:0) + H+ + Hexadecanoate (n-C16:0)  (periplasm)
   Genes: pldA [ECOLIN_RS21930]

108. Phospholipase A1 (phosphatidylethanolamine, n-C16:1) (periplasm)
   Phosphatidylethanolamine (dihexadec-9enoyl, n-C16:1) + H2O -> 2-Acyl-sn-glycero-3-phosphoethanolamine (n-C16:1) + Hexadecenoate (n-C16:1) + H+  (periplasm)
   Genes: pldA [ECOLIN_RS21930]

109. Lysophospholipase L2 (2-acylglycerophosphoethanolamine, n-C18:0), EC 3.1.1.5
   2-Acyl-sn-glycero-3-phosphoethanolamine (n-C18:0) + H2O -> Octadecanoate (n-C18:0) + Sn-Glycero-3-phosphoethanolamine + H+  (cytosol)
   Genes: pldB [ECOLIN_RS21960]

110. 2-acyl-glycerophospho-glycerol acyltransferase (n-C18:0)
   2-Acyl-sn-glycero-3-phosphoglycerol (n-C18:0) + ATP + Octadecanoate (n-C18:0) -> Phosphatidylglycerol (dioctadecanoyl, n-C18:0) + AMP + Diphosphate  (cytosol)
   Genes: aas [ECOLIN_RS15920]

111. 2-acyl-glycerophospho-ethanolamine acyltransferase (n-C18:0), EC 2.3.1.40
   2-Acyl-sn-glycero-3-phosphoethanolamine (n-C18:0) + ATP + Octadecanoate (n-C18:0) -> Phosphatidylethanolamine (dioctadecanoyl, n-C18:0) + AMP + Diphosphate  (cytosol)
   Genes: aas [ECOLIN_RS15920]

112. Lysophospholipase L2 (2-acylglycerophosphoglycerol, n-C16:1)
   2-Acyl-sn-glycero-3-phosphoglycerol (n-C16:1) + H2O -> Glycerophosphoglycerol + H+ + Hexadecenoate (n-C16:1)  (cytosol)
   Genes: pldB [ECOLIN_RS21960]

113. 2-acyl-glycerophospho-ethanolamine acyltransferase (n-C16:1)
   2-Acyl-sn-glycero-3-phosphoethanolamine (n-C16:1) + ATP + Hexadecenoate (n-C16:1) -> Phosphatidylethanolamine (dihexadec-9enoyl, n-C16:1) + AMP + Diphosphate  (cytosol)
   Genes: aas [ECOLIN_RS15920]

114. 2-acyl-glycerophospho-glycerol acyltransferase (n-C16:1)
   2-Acyl-sn-glycero-3-phosphoglycerol (n-C16:1) + ATP + Hexadecenoate (n-C16:1) -> AMP + Phosphatidylglycerol (dihexadec-9-enoyl, n-C16:1) + Diphosphate  (cytosol)
   Genes: aas [ECOLIN_RS15920]

115. Lysophospholipase L2 (2-acylglycerophosphoglycerol, n-C18:1)
   2-Acyl-sn-glycero-3-phosphoglycerol (n-C18:1) + H2O -> Glycerophosphoglycerol + H+ + Octadecenoate (n-C18:1)  (cytosol)
   Genes: pldB [ECOLIN_RS21960]

116. 2-acyl-glycerophospho-glycerol acyltransferase (n-C18:1)
   2-Acyl-sn-glycero-3-phosphoglycerol (n-C18:1) + ATP + Octadecenoate (n-C18:1) -> Phosphatidylglycerol (dioctadec-11-enoyl, n-C18:1) + AMP + Diphosphate  (cytosol)
   Genes: aas [ECOLIN_RS15920]

117. 2-acyl-glycerophospho-ethanolamine acyltransferase (n-C18:1)
   2-Acyl-sn-glycero-3-phosphoethanolamine (n-C18:1) + ATP + Octadecenoate (n-C18:1) -> Phosphatidylethanolamine (dioctadec-11-enoyl, n-C18:1) + AMP + Diphosphate  (cytosol)
   Genes: aas [ECOLIN_RS15920]

118. Lysophospholipase L2 (2-acylglycerophosphoethanolamine, n-C14:1)
   2-Acyl-sn-glycero-3-phosphoethanolamine (n-C14:1) + H2O -> Sn-Glycero-3-phosphoethanolamine + H+ + Tetradecenoate (n-C14:1)  (cytosol)
   Genes: pldB [ECOLIN_RS21960]

119. 2-acyl-glycerophospho-ethanolamine acyltransferase (n-C14:1)
   2-Acyl-sn-glycero-3-phosphoethanolamine (n-C14:1) + ATP + Tetradecenoate (n-C14:1) -> Phosphatidylethanolamine (ditetradec-7-enoyl, n-C14:1) + AMP + Diphosphate  (cytosol)
   Genes: aas [ECOLIN_RS15920]

120. 2-acyl-glycerophospho-glycerol acyltransferase (n-C14:1)
   2-Acyl-sn-glycero-3-phosphoglycerol (n-C14:1) + ATP + Tetradecenoate (n-C14:1) -> Phosphatidylglycerol (ditetradec-7-enoyl, n-C14:1) + AMP + Diphosphate  (cytosol)
   Genes: aas [ECOLIN_RS15920]

121. Lysophospholipase L2 (2-acylglycerophosphoethanolamine, n-C16:1)
   2-Acyl-sn-glycero-3-phosphoethanolamine (n-C16:1) + H2O -> Sn-Glycero-3-phosphoethanolamine + H+ + Hexadecenoate (n-C16:1)  (cytosol)
   Genes: pldB [ECOLIN_RS21960]

122. Lysophospholipase L2 (2-acylglycerophosphoethanolamine, n-C18:1)
   2-Acyl-sn-glycero-3-phosphoethanolamine (n-C18:1) + H2O -> Sn-Glycero-3-phosphoethanolamine + H+ + Octadecenoate (n-C18:1)  (cytosol)
   Genes: pldB [ECOLIN_RS21960]

123. Lysophospholipase L2 (2-acylglycerophosphoglycerol, n-C18:0)
   2-Acyl-sn-glycero-3-phosphoglycerol (n-C18:0) + H2O -> Glycerophosphoglycerol + H+ + Octadecanoate (n-C18:0)  (cytosol)
   Genes: pldB [ECOLIN_RS21960]